iPicre1230 (pnnl/p_celeri_GEM): Sulfur metabolism
Organism: an organism or community that the file does not name
7 reactions and 7 genes.

reaction | equation | compartment | EC | gene rule | PMID
3'-Phospho-5'-adenylyl sulfate 3'-phosphohydrolase | H2O + 3'-Phosphoadenylyl sulfate -> Adenosine 5'-phosphosulfate + Phosphate | cytosol | 3.1.3.7 | Pren_g04281 or Pren_g04281 | -
sulfite_oxidase | H2O + HSO3 + O2 -> H+ + Hydrogen peroxide + Sulfate | cytosol | 1.8.3.1 | Pren_g06741 or Pren_g05195 or Pren_g11549 | -
sulfite oxidase, mitochondria | H2O + HSO3 + O2 -> H+ + Hydrogen peroxide + Sulfate | mitochondrion | 1.8.3.1 | Pren_g06741 or Pren_g05195 or Pren_g11549 | -
sulfite reductase (ferredoxin) | 6 Reduced ferredoxin + 6 H+ + HSO3 -> 6 Oxidized ferredoxin + 3 H2O + Hydrogen sulfide | chloroplast | - | Pren_g10234 or Pren_g03074 | -
Thiosulfate formation, spontaneous | HSO3 + Sulfur <-> H+ + Thiosulfate | extracellular space | - | - | -
aryl-sulfate_sulfohydrolase | Aryl sulfate + H2O -> 2 H+ + Phenol + Sulfate | cytosol | - | - | -
3'-Phosphoadenylylsulfate:phenol_sulfotransferase | 3'-Phosphoadenylyl sulfate + Phenol <-> Aryl sulfate + Adenosine 3',5'-bisphosphate | cytosol | - | Pren_g05793 | -

Genes: Pren_g04281, Pren_g05793, Pren_g06741, Pren_g05195, Pren_g11549, Pren_g10234, Pren_g03074